1-butanol autotrophic biosynthesis (engineered) in an organism or community that the file does not name
Subsystem of Generated by homology with MetaCyc database (JunGeng/Microbiota-D3), a genome-scale metabolic model of an organism or community that the file does not name. It holds 4 reactions and 5 genes.

1. 2,3-bisphosphoglycerate-independent phosphoglycerate mutase;2,3-bisphosphoglycerate-dependent phosphoglycerate mutase;cofactor-independent phosphoglycerate mutase (3PGAREARR-RXN), EC 5.4.2.12
   2-phospho-D-glycerate <-> 3-phospho-D-glycerate  (system)
   Genes: WP_022361601.1
   Rhea 15904; KEGG R01518

2. phosphoglycerate kinase;3-phosphoglycerate kinase (PHOSGLYPHOS-RXN), EC 2.7.2.3
   ATP + 3-phospho-D-glycerate <-> ADP + 3-phospho-D-glyceroyl-phosphate  (system)
   Genes: WP_008118243.1 or WP_008118245.1
   Rhea 14804; KEGG R01512

3. enolase;phosphoglycerate enolase;phosphopyruvate hydratase (2PGADEHYDRAT-RXN), EC 4.2.1.11
   2-phospho-D-glycerate <-> phosphoenolpyruvate + H2O  (system)
   Genes: WP_040892983.1
   Rhea 10167; KEGG R00658

4. pyruvate kinase (PEPDEPHOS-RXN), EC 2.7.1.40
   ADP + phosphoenolpyruvate + H+ -> ATP + pyruvate  (system)
   Genes: WP_040893101.1
   Rhea 18157; KEGG R00200